AGORA2 Clostridium pasteurianum DSM 525 ATCC 6013: Glycolysis/gluconeogenesis
Organism: Clostridium pasteurianum DSM 525 ATCC 6013
26 reactions and 32 genes.

- Acetate + ATP + Coenzyme A → Acetyl-CoA + AMP + Diphosphate in the cytosol. Acetyl Coenzyme A Synthetase (EC 6.2.1.1), no gene assigned.
- S-Acetyldihydrolipoamide + Coenzyme A ⇌ Acetyl-CoA + dihydrolipoamide in the cytosol. pyruvate dehydrogenase (dihydrolipoamide) reversible (EC 2.3.1.12), encoded by F502_RS08695.
- dihydrolipoamide + Nicotinamide adenine dinucleotide → proton + lipoamide + Nicotinamide adenine dinucleotide - reduced in the cytosol. pyruvate dehydrogenase (dihydrolipoamide dehydrogenase) (EC 1.8.1.4), encoded by F502_RS08700.
- Ethanol + Nicotinamide adenine dinucleotide ⇌ Acetaldehyde + proton + Nicotinamide adenine dinucleotide - reduced in the cytosol. alcohol dehydrogenase (ethanol) (EC 1.1.1.1, 1.1.1.71), encoded by F502_RS06395 or F502_RS02215 or F502_RS16405 or F502_RS16165 or F502_RS08940.
- Acetaldehyde + Thiamine diphosphate ⇌ Hydroxy ethyl Thiamin diphosphate in the cytosol. Thiamin diphosphate carboxylase, encoded by F502_RS01595.
- D-Glycerate 2-phosphate ⇌ Water + Phosphoenolpyruvate in the cytosol. Enolase (EC 4.2.1.11), encoded by F502_RS06010.
- ADP + proton + Phosphoenolpyruvate → ATP + Pyruvate in the cytosol. Pyruvate Kinase (EC 2.7.1.40), encoded by F502_RS05760.
- L-lactate + Nicotinamide adenine dinucleotide ⇌ proton + Nicotinamide adenine dinucleotide - reduced + Pyruvate in the cytosol. L-Lactate Dehydrogenase (EC 1.1.1.27), encoded by F502_RS07635 or F502_RS05750.
- ATP + hydrogenphosphate + Pyruvate → AMP + proton + Phosphoenolpyruvate + Diphosphate in the cytosol. Pyruvate,phosphate dikinase. (EC 2.7.9.1), encoded by F502_RS03300.
- ATP + D-Fructose 1-phosphate → ADP + D-Fructose 1,6-bisphosphate + proton in the cytosol. fructose-1-phosphate kinase (EC 2.7.1.56), encoded by F502_RS10250 and unknown gene.
- D-Fructose 1,6-bisphosphate ⇌ Dihydroxyacetone phosphate + Glyceraldehyde 3-phosphate in the cytosol. Fructose-Bisphosphate Aldolase (EC 4.1.2.13), encoded by F502_RS13080.
- Dihydroxyacetone phosphate ⇌ Glyceraldehyde 3-phosphate in the cytosol. Triose-Phosphate Isomerase (EC 5.3.1.1), encoded by F502_RS06020.
- Glyceraldehyde 3-phosphate + Water + Nicotinamide adenine dinucleotide phosphate → 3-Phospho-D-glycerate + 2 proton + Nicotinamide adenine dinucleotide phosphate - reduced in the cytosol. glyceraldehyde-3-phosphate dehydrogenase (NADP+) irreversible, encoded by F502_RS18575.
- 3-Phospho-D-glycerate + ATP ⇌ 3-Phospho-D-glyceroyl phosphate + ADP in the cytosol. Phosphoglycerate Kinase (EC 2.7.2.3), encoded by F502_RS06025.
- 3-Phospho-D-glyceroyl phosphate + Water → 3-Phospho-D-glycerate + proton + hydrogenphosphate in the cytosol. Acylphosphatase (EC 3.6.1.7), encoded by F502_RS03775.
- D-Glycerate 2-phosphate ⇌ 3-Phospho-D-glycerate in the cytosol. Phosphoglycerate Mutase (EC 5.4.2.1, 5.4.2.11, 5.4.2.12), encoded by F502_RS06530 or F502_RS06015.
- Glyceraldehyde 3-phosphate + Nicotinamide adenine dinucleotide + hydrogenphosphate ⇌ 3-Phospho-D-glyceroyl phosphate + proton + Nicotinamide adenine dinucleotide - reduced in the cytosol. Glyceraldehyde-3-Phosphate Dehydrogenase (EC 1.2.1.12, 1.2.1.59), encoded by F502_RS06030 or F502_RS08850.
- D-Fructose 1,6-bisphosphate + Water → D-Fructose 6-phosphate + hydrogenphosphate in the cytosol. Fructose-Bisphosphatase (EC 3.1.3.11), encoded by F502_RS05070 or F502_RS16605.
- beta-D-glucose 6-phosphate ⇌ D-Fructose 6-phosphate in the cytosol. beta-D-Glucose 6-phosphate ketol-isomerase (EC 5.3.1.9), encoded by F502_RS11765 or F502_RS06330.
- ATP + D-Fructose 6-phosphate → ADP + D-Fructose 1,6-bisphosphate + proton in the cytosol. Phosphofructokinase (EC 2.7.1.11), encoded by F502_RS05765 or F502_RS14815.
- D-Glucose 6-phosphate ⇌ D-Fructose 6-phosphate in the cytosol. Glucose-6-Phosphate Isomerase (EC 5.3.1.9), encoded by F502_RS11765 or F502_RS06330.
- ATP + D-Glucose 1-phosphate + proton → ADP alpha-D-glucoside(2-) + Diphosphate in the cytosol. glucose-1-phosphate adenylyltransferase (EC 2.7.7.27), encoded by F502_RS03895 and F502_RS03900.
- ATP + D-glucose → ADP + D-Glucose 6-phosphate + proton in the cytosol. Hexokinase (D-Glucose:ATP) (EC 2.7.1.1, 2.7.1.2), no gene assigned.
- D-Glucose 6-phosphate ⇌ beta-D-glucose 6-phosphate in the cytosol. alpha-D-Glucose 6-phosphate ketol-isomerase (EC 5.3.1.9), encoded by F502_RS06330 or F502_RS11765.
- D-Glucose 1-phosphate ⇌ D-Glucose 6-phosphate in the cytosol. Phosphoglucomutase (EC 5.4.2.2, 5.4.2.5, 5.4.2.8), encoded by F502_RS07330.
- ATP + D-Tagatose 6-phosphate → ADP + proton + D-Tagatose 1,6-biphosphate in the cytosol. Phosphofructokinase (EC 2.7.1.11), encoded by (F502_RS10250 and unknown gene) or (F502_RS05765 or F502_RS14815).

Genes: F502_RS03775, F502_RS06395, F502_RS02215, F502_RS16405, F502_RS16165, F502_RS08940, F502_RS18575, F502_RS06010, F502_RS13080, F502_RS05070, F502_RS16605, F502_RS10250, F502_RS06330, F502_RS11765, F502_RS06030, F502_RS08850, F502_RS03895, F502_RS03900, F502_RS07635, F502_RS05750, F502_RS08695, F502_RS08700, F502_RS05765, F502_RS14815, F502_RS06025, F502_RS06530, F502_RS06015, F502_RS07330, F502_RS03300, F502_RS05760, F502_RS01595, F502_RS06020